kbase_com (YunliEricHsieh/IMIC): Reactions with no subsystem (part 36 of 55)
Organism: an organism or community that the file does not name
17801 reactions and 8710 genes.

reaction | equation | compartment | EC | gene rule | PMID
MNXR148108_c13 | MNXM1103718 + MNXM734869 -> MNXM1 + MNXM11 + MNXM1108329 | cytosol_13 | - | HLV40_RS08905 and HLV40_RS10825 | -
MNXR153215_c13 | MNXM1103718 + MNXM730435 -> MNXM11 + MNXM730948 | cytosol_13 | - | HLV40_RS11605 | -
MNXR153163_c13 | MNXM3 + MNXM730948 -> MNXM1 + MNXM40333 + MNXM1641 | cytosol_13 | - | HLV40_RS12805 | -
MNXR145773_c13_r | MNXM40333 + MNXM728062 -> MNXM3 + MNXM2174 | cytosol_13 | - | HLV40_RS11835 | -
MNXR145773_c13 | MNXM3 + MNXM2174 -> MNXM40333 + MNXM728062 | cytosol_13 | - | HLV40_RS08565 | -
MNXR136251_c13_r | MNXM40333 + MNXM6583 -> MNXM3 + MNXM7961 | cytosol_13 | - | HLV40_RS10095 or HLV40_RS03985 | -
MNXR152985_c13 | H2O + MNXM3 + MNXM90585 -> MNXM40333 + MNXM1104008 | cytosol_13 | - | HLV40_RS01750 or HLV40_RS05295 | -
MNXR188501_c13_r | MNXM40333 + MNXM1101474 -> MNXM3 + MNXM1102128 | cytosol_13 | - | HLV40_RS01115 | -
MNXR172016_c13_r | MNXM1102128 + MNXM448 -> MNXM1105858 + MNXM1104702 | cytosol_13 | - | HLV40_RS16175 | -
MNXR145962_c13_r | MNXM1105858 -> MNXM1106068 | cytosol_13 | - | HLV40_RS06555 | -
MNXR133779_c13 | MNXM394 + MNXM1106068 -> MNXM11 + MNXM1105949 | cytosol_13 | - | HLV40_RS12270 | -
MNXR133780_c13 | MNXM1105949 -> H2O + MNXM1104509 | cytosol_13 | - | HLV40_RS05675 | -
MNXR145962_c13 | MNXM1106068 -> MNXM1105858 | cytosol_13 | - | HLV40_RS08905 and HLV40_RS10825 | -
MNXR190726_c13 | MNXM3 + MNXM304 -> MNXM11 + MNXM1104306 | cytosol_13 | - | HLV40_RS13655 | -
MNXR97213_c13 | MNXM3 + MNXM1627 -> MNXM1 + MNXM40333 + MNXM90136 | cytosol_13 | - | HLV40_RS08485 and HLV40_RS02600 | -
MNXR147821_c13 | MNXM3 + MNXM529 + MNXM741612 -> MNXM1 + MNXM9 + MNXM1446 + MNXM40333 | cytosol_13 | - | HLV40_RS01190 or HLV40_RS01035 | -
MNXR148841_c13 | MNXM1104679 + MNXM1446 + MNXM3 -> MNXM1 + MNXM9 + MNXM40333 + MNXM732168 | cytosol_13 | - | HLV40_RS08225 | -
MNXR191957_c13 | MNXM3 + MNXM1107955 -> MNXM11 + MNXM1107947 | cytosol_13 | - | HLV40_RS12530 | -
MNXR145237_c13 | MNXM3 + MNXM728662 -> MNXM1 + MNXM728294 + MNXM727068 | cytosol_13 | - | HLV40_RS13090 | -
MNXR151976_c13 | MNXM421 + MNXM727068 -> MNXM1 + MNXM11 + MNXM722728 | cytosol_13 | - | HLV40_RS15730 | -
MNXR140043_c13 | MNXM3 + MNXM722728 + MNXM741173 -> MNXM1 + MNXM9 + MNXM40333 + MNXM281 | cytosol_13 | - | HLV40_RS11660 | -
MNXR140386_c13_r | H2O + MNXM722728 -> MNXM728662 + MNXM421 | cytosol_13 | - | HLV40_RS15720 | -
MNXR140386_c13 | MNXM728662 + MNXM421 -> H2O + MNXM722728 | cytosol_13 | - | HLV40_RS08905 and HLV40_RS10825 | -
MNXR151401_c13_r | MNXM734590 + MNXM728662 -> MNXM730301 | cytosol_13 | - | HLV40_RS08500 and HLV40_RS15610 | -
MNXR151401_c13 | MNXM730301 -> MNXM734590 + MNXM728662 | cytosol_13 | - | HLV40_RS16205 and HLV40_RS07895 | -
MNXR136254_c13 | MNXM3 + MNXM7959 -> MNXM40333 + MNXM6581 | cytosol_13 | - | HLV40_RS12450 and HLV40_RS03505 | -
MNXR135770_c13 | MNXM3 + MNXM4217 -> MNXM40333 + MNXM737491 | cytosol_13 | - | HLV40_RS02675 | -
MNXR153419_c13 | MNXM3 + MNXM732962 -> MNXM1 + MNXM40333 + MNXM622 | cytosol_13 | - | (HLV40_RS10150 and HLV40_RS10155 and HLV40_RS16600 and HLV40_RS03990) or HLV40_RS09385 | -
MNXR190850_c13 | H2O + MNXM3 + MNXM1101474 + MNXM37 -> 2 MNXM1 + MNXM9 + MNXM40333 + MNXM741173 + MNXM1103718 | cytosol_13 | - | HLV40_RS01870 | -
MNXR153313_c13 | MNXM1103718 + MNXM90511 -> MNXM1 + MNXM11 + MNXM736321 | cytosol_13 | - | HLV40_RS01870 | -
MNXR135989_c13 | MNXM737787 + MNXM736321 -> 2 MNXM1 + MNXM1103302 + MNXM92578 | cytosol_13 | - | HLV40_RS00270 | -
MNXR153306_c13 | MNXM1103718 + MNXM731669 -> MNXM1 + MNXM11 + MNXM734067 | cytosol_13 | - | HLV40_RS05755 | -
MNXR146160_c13 | MNXM737787 + MNXM734067 -> 2 MNXM1 + MNXM1103302 + MNXM734049 | cytosol_13 | - | HLV40_RS12330 | -
MNXR136219_c13 | MNXM1103718 + MNXM6582 -> MNXM1 + MNXM11 + MNXM8381 | cytosol_13 | - | HLV40_RS09850 and HLV40_RS14250 | -
MNXR136225_c13 | MNXM737787 + MNXM8381 -> 2 MNXM1 + MNXM1103302 + MNXM11397 | cytosol_13 | - | HLV40_RS05730 or HLV40_RS11400 | -
MNXR136216_c13 | MNXM1103718 + MNXM6580 -> MNXM1 + MNXM11 + MNXM8379 | cytosol_13 | - | HLV40_RS08905 and HLV40_RS10825 | -
MNXR188545_c13 | H2O + MNXM1103718 -> 2 MNXM1 + MNXM11 + MNXM1103302 | cytosol_13 | - | HLV40_RS03665 | -
MNXR104477_c13_r | MNXM741173 + MNXM1763 -> MNXM20 + MNXM1152 | cytosol_13 | - | HLV40_RS13090 | -
MNXR153293_c13 | MNXM20 + MNXM738068 -> MNXM741173 + MNXM1214 | cytosol_13 | - | HLV40_RS13090 | -
MNXR153293_c13_r | MNXM741173 + MNXM1214 -> MNXM20 + MNXM738068 | cytosol_13 | - | HLV40_RS05330 and HLV40_RS05325 | -
MNXR105000_c13 | MNXM20 + MNXM76 -> MNXM741173 + MNXM153 | cytosol_13 | - | HLV40_RS12805 | -
MNXR95186_c13_r | MNXM741173 + MNXM172 -> MNXM20 + MNXM192 | cytosol_13 | - | HLV40_RS15030 or (HLV40_RS05510 and HLV40_RS02960 and HLV40_RS10580 and HLV40_RS10865 and HLV40_RS15030) or HLV40_RS16010 | -
MNXR104301_c13 | MNXM20 + MNXM729177 -> MNXM741173 + MNXM1563 | cytosol_13 | - | HLV40_RS12450 and HLV40_RS03505 | -
MNXR137140_c13_r | MNXM29 + MNXM741173 -> H2O + MNXM8667 | cytosol_13 | - | HLV40_RS14420 or (HLV40_RS14415 and HLV40_RS14420) or HLV40_RS14415 | -
MNXR137140_c13 | H2O + MNXM8667 -> MNXM29 + MNXM741173 | cytosol_13 | - | HLV40_RS00535 | -
MNXR100352_c13 | H2O + MNXM735438 + MNXM29 -> MNXM729302 + MNXM69 + MNXM732620 | cytosol_13 | - | HLV40_RS01275 | -
MNXR192440_c13_r | MNXM729302 + MNXM1108206 -> H2O + MNXM1107821 | cytosol_13 | - | - | -
MNXR192440_c13 | H2O + MNXM1107821 -> MNXM729302 + MNXM1108206 | cytosol_13 | - | HLV40_RS08495 | -
MNXR138060_c13 | MNXM3 + MNXM1108206 + MNXM732471 -> 2 MNXM1 + MNXM11 + MNXM728294 + MNXM722743 | cytosol_13 | - | HLV40_RS05905 and HLV40_RS05910 | -
MNXR118081_c13 | MNXM3 + MNXM1108206 + MNXM8234 -> MNXM1 + MNXM9 + MNXM40333 + MNXM10505 | cytosol_13 | - | - | -
MNXR140947_c13_r | MNXM29 + MNXM1108206 -> H2O + MNXM731366 | cytosol_13 | - | HLV40_RS15435 or HLV40_RS15430 or HLV40_RS15430 | -
MNXR140947_c13 | H2O + MNXM731366 -> MNXM29 + MNXM1108206 | cytosol_13 | - | HLV40_RS13985 | -
MNXR188698_c13 | MNXM3 + MNXM29 + MNXM1104549 -> MNXM1 + MNXM9 + MNXM40333 + MNXM1104522 | cytosol_13 | - | HLV40_RS05705 or HLV40_RS11835 | -
MNXR111096_c13 | MNXM735438 + MNXM29 -> MNXM732620 + MNXM1984 | cytosol_13 | - | HLV40_RS01115 | -
MNXR100446_c13 | MNXM732620 + 2 MNXM490899 -> 2 H2O + MNXM729383 | cytosol_13 | - | HLV40_RS09765 or HLV40_RS09770 or (HLV40_RS08665 and HLV40_RS06845) or HLV40_RS09775 or HLV40_RS06850 or (HLV40_RS08975 and HLV40_RS12165) or (HLV40_RS05365 and HLV40_RS02720 and HLV40_RS14395 and HLV40_RS10025 and HLV40_RS04845 and HLV40_RS05515) or HLV40_RS09760 or HLV40_RS06855 | -
MNXR146541_c13 | MNXM732620 + MNXM741334 -> 2 H2O + MNXM729079 | cytosol_13 | - | HLV40_RS09850 and HLV40_RS14250 | -
MNXR122198_c13 | MNXM732620 + MNXM916 -> H2O + MNXM13 + MNXM792 | cytosol_13 | - | HLV40_RS16155 | -
MNXR152181_c13_r | MNXM29 + MNXM741664 -> H2O + MNXM739791 | cytosol_13 | - | HLV40_RS02355 | -
MNXR152181_c13 | H2O + MNXM739791 -> MNXM29 + MNXM741664 | cytosol_13 | - | HLV40_RS08715 | -
MNXR151487_c13_r | MNXM29 + MNXM76 -> H2O + MNXM740896 | cytosol_13 | - | HLV40_RS12270 | -
MNXR151487_c13 | H2O + MNXM740896 -> MNXM29 + MNXM76 | cytosol_13 | - | HLV40_RS09820 | -
MNXR123351_c13_r | MNXM29 + MNXM37 -> H2O + MNXM55276 | cytosol_13 | - | HLV40_RS16060 | -
MNXR123351_c13 | H2O + MNXM55276 -> MNXM29 + MNXM37 | cytosol_13 | - | HLV40_RS07855 and HLV40_RS07850 and HLV40_RS07845 | -
MNXR137157_c13_r | MNXM29 + MNXM738068 -> H2O + MNXM737701 | cytosol_13 | - | HLV40_RS08225 | -
MNXR137157_c13 | H2O + MNXM737701 -> MNXM29 + MNXM738068 | cytosol_13 | - | HLV40_RS03000 and HLV40_RS02995 and HLV40_RS03005 | -
MNXR191114_c13_r | MNXM29 + MNXM1106761 -> H2O + MNXM126241 | cytosol_13 | - | HLV40_RS11385 | -
MNXR191114_c13 | H2O + MNXM126241 -> MNXM29 + MNXM1106761 | cytosol_13 | - | HLV40_RS14245 | -
MNXR95828_c13_r | MNXM29 + MNXM738068 -> H2O + MNXM683 | cytosol_13 | - | HLV40_RS05905 or HLV40_RS05910 | -
MNXR95828_c13 | H2O + MNXM683 -> MNXM29 + MNXM738068 | cytosol_13 | - | HLV40_RS08905 and HLV40_RS10825 | -
MNXR123343_c13_r | MNXM738804 + MNXM29 -> H2O + MNXM55287 | cytosol_13 | - | HLV40_RS15605 | -
MNXR123343_c13 | H2O + MNXM55287 -> MNXM738804 + MNXM29 | cytosol_13 | - | HLV40_RS12805 | -
MNXR104833_c13_r | MNXM29 + MNXM75 -> MNXM142 | cytosol_13 | - | HLV40_RS02150 | -
MNXR104833_c13 | MNXM142 -> MNXM29 + MNXM75 | cytosol_13 | - | HLV40_RS11610 | -
MNXR104834_c13_r | MNXM29 + MNXM75 -> MNXM2125 | cytosol_13 | - | HLV40_RS11335 | -
MNXR104834_c13 | MNXM2125 -> MNXM29 + MNXM75 | cytosol_13 | - | (HLV40_RS05330 and HLV40_RS05325) or HLV40_RS15450 or HLV40_RS01080 or HLV40_RS01080 | -
MNXR137145_c13_r | MNXM29 + MNXM1107821 -> H2O + MNXM8664 | cytosol_13 | - | HLV40_RS12480 | -
MNXR137145_c13 | H2O + MNXM8664 -> MNXM29 + MNXM1107821 | cytosol_13 | - | HLV40_RS04160 | -
MNXR104380_c13 | MNXM738068 + MNXM820 -> MNXM1 + MNXM25 + MNXM319 | cytosol_13 | - | - | -
MNXR99639_c13_r | MNXM2178 + MNXM25 -> MNXM558 + MNXM737340 | cytosol_13 | - | (HLV40_RS13015 and HLV40_RS09675) or HLV40_RS01225 | -
MNXR104362_c13_r | MNXM25 + MNXM741173 -> H2O + MNXM1757 | cytosol_13 | - | HLV40_RS02680 | -
MNXR104362_c13 | H2O + MNXM1757 -> MNXM25 + MNXM741173 | cytosol_13 | - | HLV40_RS09900 | -
MNXR104300_c13_r | MNXM25 + MNXM644 -> H2O + MNXM729177 | cytosol_13 | - | HLV40_RS01115 | -
MNXR104300_c13 | H2O + MNXM729177 -> MNXM25 + MNXM644 | cytosol_13 | - | HLV40_RS16200 | -
MNXR97143_c13 | MNXM644 -> MNXM529 | cytosol_13 | - | HLV40_RS01495 | -
MNXR97143_c13_r | MNXM529 -> MNXM644 | cytosol_13 | - | HLV40_RS03985 | -
MNXR100136_c13_r | MNXM741173 + MNXM683 -> H2O + MNXM490899 | cytosol_13 | - | HLV40_RS13055 and HLV40_RS14900 | -
MNXR146810_c13 | MNXM490899 + MNXM736417 -> MNXM726277 | cytosol_13 | - | HLV40_RS01815 | -
MNXR146810_c13_r | MNXM726277 -> MNXM490899 + MNXM736417 | cytosol_13 | - | (HLV40_RS01995 and HLV40_RS04195) or (HLV40_RS04195 and HLV40_RS11455) | -
MNXR100136_c13 | H2O + MNXM490899 -> MNXM741173 + MNXM683 | cytosol_13 | - | HLV40_RS13840 and HLV40_RS04000 | -
MNXR95440_c13_r | MNXM741173 + MNXM1458 -> MNXM337 + MNXM37 | cytosol_13 | - | HLV40_RS00770 | -
MNXR153200_c13 | MNXM337 -> MNXM737312 | cytosol_13 | - | HLV40_RS00840 | -
MNXR146103_c13 | MNXM8 + MNXM737312 -> MNXM10 + MNXM13 + MNXM153 | cytosol_13 | - | HLV40_RS12805 | -
MNXR96711_c13 | MNXM337 -> MNXM23 + MNXM164 | cytosol_13 | - | HLV40_RS05375 and HLV40_RS11035 and HLV40_RS09930 and HLV40_RS14380 | -
MNXR110956_c13 | MNXM164 + MNXM741170 -> MNXM1 + MNXM11 + MNXM733462 | cytosol_13 | - | HLV40_RS13170 | -
MNXR100566_c13 | MNXM811 + MNXM164 -> MNXM1 + MNXM11 + MNXM2195 | cytosol_13 | - | HLV40_RS06530 or HLV40_RS03695 | -
MNXR95440_c13 | MNXM337 + MNXM37 -> MNXM741173 + MNXM1458 | cytosol_13 | - | HLV40_RS15795 | -
MNXR95436_c13 | MNXM1458 -> MNXM1 + MNXM23 + MNXM421 | cytosol_13 | - | HLV40_RS09980 | -
MNXR162393_c13_r | MNXM741173 + MNXM541 -> MNXM20 + MNXM1094062 | cytosol_13 | - | HLV40_RS08605 | -
MNXR162386_c13 | H2O + MNXM1094062 -> MNXM9 + MNXM737787 | cytosol_13 | - | HLV40_RS03775 | -
MNXR146410_c13 | MNXM737787 -> MNXM729302 + MNXM23 | cytosol_13 | - | HLV40_RS05960 | -
MNXR162393_c13 | MNXM20 + MNXM1094062 -> MNXM741173 + MNXM541 | cytosol_13 | - | HLV40_RS03645 | -
MNXR102169_c13_r | MNXM741173 + MNXM1514 -> MNXM20 + MNXM759 | cytosol_13 | - | HLV40_RS03390 | -
MNXR102169_c13 | MNXM20 + MNXM759 -> MNXM741173 + MNXM1514 | cytosol_13 | - | HLV40_RS07745 | -
MNXR126234_c13 | MNXM20 + MNXM741664 -> MNXM741173 + MNXM730221 | cytosol_13 | - | HLV40_RS13630 | -
MNXR95024_c13 | H2O + MNXM759 -> MNXM9 + MNXM1802 | cytosol_13 | - | HLV40_RS12805 | -
MNXR109874_c13 | MNXM8 + MNXM759 -> MNXM10 + MNXM13 + MNXM1213 | cytosol_13 | - | HLV40_RS11835 or HLV40_RS11835 | -
MNXR188137_c13 | H2O + MNXM1104453 + MNXM37 -> MNXM1 + MNXM11 + MNXM741173 + MNXM1104549 | cytosol_13 | - | HLV40_RS05645 or HLV40_RS10655 or HLV40_RS12845 or HLV40_RS09905 or HLV40_RS10655 | -
MNXR100030_c13 | H2O + MNXM37 -> MNXM729302 + MNXM741173 | cytosol_13 | - | HLV40_RS12920 | -
MNXR96485_c13 | H2O + 2 MNXM3 + MNXM60 + MNXM37 -> 2 MNXM1 + MNXM9 + 2 MNXM40333 + MNXM741173 + MNXM138 | cytosol_13 | - | HLV40_RS12265 | -
MNXR102137_c13 | MNXM741175 + MNXM138 -> MNXM1 + MNXM9 + MNXM732471 | cytosol_13 | - | HLV40_RS09850 and HLV40_RS14250 | -
MNXR100355_c13_r | MNXM490899 + MNXM310 -> MNXM1093274 | cytosol_13 | - | HLV40_RS00840 | -
MNXR100353_c13 | H2O + MNXM1093274 -> MNXM1 + MNXM490899 + MNXM731834 | cytosol_13 | - | HLV40_RS09385 | -
MNXR100355_c13 | MNXM1093274 -> MNXM490899 + MNXM310 | cytosol_13 | - | HLV40_RS01195 | -
MNXR136249_c13 | MNXM3 + MNXM7958 -> MNXM40333 + MNXM6580 | cytosol_13 | - | HLV40_RS15515 or HLV40_RS15510 | -
MNXR136253_c13 | MNXM3 + MNXM7957 -> MNXM40333 + MNXM6574 | cytosol_13 | - | (HLV40_RS00140 and HLV40_RS00170 and HLV40_RS00160 and HLV40_RS00165) or (HLV40_RS00145 and HLV40_RS00150 and HLV40_RS00155) | -
MNXR103050_c13 | MNXM3 + MNXM734864 -> MNXM1 + MNXM40333 + MNXM735771 | cytosol_13 | - | HLV40_RS01835 | -
MNXR188173_c13 | MNXM3 + MNXM1103553 -> 2 MNXM1 + MNXM728294 + MNXM1561 | cytosol_13 | - | HLV40_RS06540 | -
MNXR95841_c13 | MNXM3 + MNXM355 -> MNXM8 + MNXM11 | cytosol_13 | - | HLV40_RS07410 | -
MNXR99475_c13 | MNXM8 + MNXM39 -> MNXM10 + MNXM13 | cytosol_13 | - | - | -
MNXR96237_c13 | MNXM8 + H2O + MNXM457 -> MNXM10 + 2 MNXM1 + MNXM289 | cytosol_13 | - | HLV40_RS11845 | -
MNXR102248_c13 | MNXM8 + H2O + MNXM1410 -> MNXM10 + 2 MNXM1 + MNXM1021 | cytosol_13 | - | HLV40_RS00625 | -
MNXR189650_c13 | MNXM8 + MNXM1105912 -> MNXM10 + MNXM1 + MNXM1103802 | cytosol_13 | - | HLV40_RS07735 or HLV40_RS07735 | -
MNXR95752_c13 | MNXM8 + H2O + MNXM2212 -> MNXM10 + 2 MNXM1 + MNXM29 | cytosol_13 | - | HLV40_RS09385 | -
MNXR152949_c13 | MNXM8 + H2O + MNXM1745 -> MNXM10 + 2 MNXM1 + MNXM728089 | cytosol_13 | - | HLV40_RS05645 or HLV40_RS10655 or HLV40_RS12845 or HLV40_RS09905 or HLV40_RS10655 | -
MNXR147168_c13 | MNXM8 + H2O + MNXM735455 -> MNXM10 + 2 MNXM1 + MNXM1107769 | cytosol_13 | - | HLV40_RS08435 | -
MNXR113581_c13 | MNXM8 + MNXM734080 -> MNXM10 + MNXM13 + MNXM145 | cytosol_13 | - | HLV40_RS14920 | -
MNXR189850_c13_r | MNXM145 -> MNXM1104056 | cytosol_13 | - | HLV40_RS12735 and HLV40_RS02420 | -
MNXR189820_c13_r | MNXM1104056 -> MNXM1103205 | cytosol_13 | - | HLV40_RS07730 | -
MNXR95132_c13_r | MNXM145 -> MNXM1137677 | cytosol_13 | - | HLV40_RS15605 or HLV40_RS15605 | -
MNXR95132_c13 | MNXM1137677 -> MNXM145 | cytosol_13 | - | HLV40_RS06840 | -
MNXR152039_c13 | H2O + MNXM73 + MNXM1137677 -> MNXM9 + MNXM739664 | cytosol_13 | - | HLV40_RS12450 and HLV40_RS03505 | -
MNXR152025_c13 | H2O + MNXM739664 -> MNXM9 + MNXM734869 | cytosol_13 | - | HLV40_RS11400 and HLV40_RS05730 | -
MNXR145755_c13 | MNXM8 + H2O -> 2 MNXM1 + MNXM728294 + MNXM355 | cytosol_13 | - | HLV40_RS14775 and HLV40_RS01780 | -
MNXR95191_c13 | MNXM8 + H2O + MNXM422 -> MNXM10 + 2 MNXM1 + MNXM192 | cytosol_13 | - | HLV40_RS05705 or HLV40_RS11835 | -
MNXR100325_c13 | MNXM8 + MNXM732052 -> MNXM10 + MNXM1 + MNXM392 | cytosol_13 | - | HLV40_RS03415 | -
MNXR96697_c13 | MNXM8 + MNXM90 -> MNXM10 + MNXM1 + MNXM457 | cytosol_13 | - | HLV40_RS13655 | -
MNXR103352_c13 | MNXM8 + H2O + MNXM1093051 -> MNXM10 + 2 MNXM1 + MNXM741173 | cytosol_13 | - | HLV40_RS11610 | -
MNXR106658_c13 | MNXM8 + MNXM696 -> MNXM10 + MNXM13 + MNXM76 | cytosol_13 | - | HLV40_RS04175 | -
MNXR108727_c13 | MNXM8 + H2O + MNXM480 -> MNXM10 + MNXM1 + MNXM1137652 | cytosol_13 | - | HLV40_RS03025 | -
MNXR153584_c13_r | MNXM8 + MNXM727501 -> MNXM10 + 2 MNXM1 + MNXM270 | cytosol_13 | - | HLV40_RS01275 | -
MNXR188489_c13 | H2O + MNXM3 + MNXM1104453 + MNXM274 -> MNXM1 + MNXM9 + MNXM40333 + MNXM11 + MNXM1108016 | cytosol_13 | - | HLV40_RS15785 | -
MNXR95866_c13 | MNXM3 + MNXM3059 -> MNXM1 + MNXM40333 + MNXM730898 | cytosol_13 | - | HLV40_RS01010 and HLV40_RS01015 | -
MNXR190515_c13 | MNXM3 + MNXM1104266 + MNXM60 -> MNXM1 + MNXM9 + MNXM40333 + MNXM1106093 | cytosol_13 | - | HLV40_RS10095 or HLV40_RS03985 | -
MNXR126347_c13 | MNXM3 + MNXM1104756 -> MNXM332 + MNXM1104551 | cytosol_13 | - | HLV40_RS02030 | -
MNXR135696_c13 | MNXM3 + MNXM65309 + MNXM146496 -> MNXM1 + MNXM11 + MNXM728294 + MNXM162770 | cytosol_13 | - | HLV40_RS05770 and HLV40_RS04105 | -
MNXR146403_c13 | H2O + MNXM3 + MNXM741486 -> 2 MNXM1 + MNXM9 + MNXM728294 + MNXM1339 | cytosol_13 | - | HLV40_RS10235 and HLV40_RS08400 and HLV40_RS05250 | -
MNXR97091_c13 | MNXM3 + MNXM4939 -> MNXM40333 + MNXM90509 | cytosol_13 | - | HLV40_RS09615 and HLV40_RS09585 | -
MNXR145807_c13 | H2O + MNXM3 -> 2 MNXM1 + MNXM11 + MNXM728294 | cytosol_13 | - | HLV40_RS07875 | -
MNXR97361_c13 | MNXM3 + MNXM460 -> MNXM1 + MNXM40333 + MNXM77 | cytosol_13 | - | HLV40_RS16435 | -
MNXR95885_c13 | MNXM3 + MNXM727034 -> MNXM1 + MNXM40333 + MNXM373 | cytosol_13 | - | HLV40_RS03525 or (HLV40_RS05370 and HLV40_RS01860 and HLV40_RS14195 and HLV40_RS09935 and HLV40_RS06205 and HLV40_RS01745) | -
MNXR102345_c13 | MNXM3 + MNXM144 + MNXM593 -> 2 MNXM1 + MNXM11 + MNXM728294 + MNXM734864 | cytosol_13 | - | HLV40_RS11835 | -
MNXR136251_c13 | MNXM3 + MNXM7961 -> MNXM40333 + MNXM6583 | cytosol_13 | - | HLV40_RS05765 or HLV40_RS13700 | -
MNXR146341_c13 | MNXM3 + MNXM741334 -> H2O + MNXM729079 + MNXM286 | cytosol_13 | - | (HLV40_RS04455 and HLV40_RS04450 and HLV40_RS04445) or HLV40_RS06135 or HLV40_RS06140 | -
MNXR135766_c13 | MNXM3 + MNXM2902 -> MNXM40333 + MNXM737416 | cytosol_13 | - | HLV40_RS10925 | -
MNXR97097_c13 | MNXM3 + MNXM3774 -> MNXM40333 + MNXM90510 | cytosol_13 | - | HLV40_RS02550 | -
MNXR101940_c13 | MNXM3 + MNXM735047 -> MNXM40333 + MNXM286 | cytosol_13 | - | HLV40_RS10095 or HLV40_RS03985 | -
MNXR184496_c13 | 2 MNXM3 + MNXM728243 + 2 MNXM746334 -> 3 MNXM1 + 2 MNXM332 + 2 MNXM1103715 + MNXM729102 | cytosol_13 | - | HLV40_RS01050 or HLV40_RS01055 or HLV40_RS01075 or HLV40_RS01060 or HLV40_RS01065 | -
MNXR145805_c13 | H2O + MNXM728062 -> 2 MNXM1 + MNXM11 + MNXM1922 | cytosol_13 | - | HLV40_RS09465 | -
MNXR102036_c13 | H2O + MNXM432 -> MNXM9 + MNXM625 | cytosol_13 | - | HLV40_RS08490 | -
MNXR100288_c13_r | MNXM331 -> MNXM741173 | cytosol_13 | - | HLV40_RS04010 | -
MNXR191116_c13 | H2O + MNXM731697 -> MNXM9 + MNXM1107955 | cytosol_13 | - | HLV40_RS05705 or HLV40_RS11835 | -
MNXR145261_c13 | MNXM1104266 + MNXM353 -> MNXM727276 + MNXM739517 | cytosol_13 | - | HLV40_RS05645 or HLV40_RS10655 or HLV40_RS12845 or HLV40_RS09905 or HLV40_RS10655 | -
MNXR145557_c13_r | MNXM727276 + MNXM731940 -> MNXM1 + MNXM1106093 + MNXM740696 | cytosol_13 | - | HLV40_RS15605 | -
MNXR134954_c13_r | MNXM740696 + MNXM1104352 -> MNXM1 + MNXM727276 + MNXM7607 | cytosol_13 | - | HLV40_RS05760 | -
MNXR152849_c13_r | MNXM727276 + MNXM727677 -> MNXM1104266 + MNXM740696 | cytosol_13 | - | HLV40_RS00240 | -
MNXR153672_c13 | MNXM1104266 + MNXM1104944 -> MNXM1 + MNXM727276 + MNXM729920 | cytosol_13 | - | HLV40_RS08905 and HLV40_RS10825 | -
MNXR190496_c13_r | MNXM727276 + MNXM1104585 -> MNXM1104266 + MNXM1106156 | cytosol_13 | - | HLV40_RS13235 | -
MNXR190503_c13 | MNXM1104266 + MNXM1104435 -> MNXM727276 + MNXM1103776 | cytosol_13 | - | HLV40_RS12330 | -
MNXR190503_c13_r | MNXM727276 + MNXM1103776 -> MNXM1104266 + MNXM1104435 | cytosol_13 | - | HLV40_RS05320 | -
MNXR188621_c13_r | MNXM5 + MNXM1106156 -> MNXM738702 + MNXM1104673 | cytosol_13 | - | HLV40_RS10060 and HLV40_RS13560 and HLV40_RS01575 and HLV40_RS03355 | -
MNXR192004_c13 | 2 MNXM735438 + MNXM738702 + 2 MNXM1107903 -> MNXM1 + MNXM5 + 2 MNXM732398 | cytosol_13 | - | HLV40_RS05645 or HLV40_RS10655 or HLV40_RS12845 or HLV40_RS09905 or HLV40_RS10655 | -
MNXR146530_c13 | MNXM5 + MNXM741334 -> MNXM1 + MNXM738702 + MNXM729079 | cytosol_13 | - | HLV40_RS08605 | -
MNXR114105_c13 | MNXM735438 + MNXM738702 + MNXM741175 -> H2O + MNXM5 + MNXM6354 | cytosol_13 | - | - | -
MNXR173045_c13_r | MNXM5 + MNXM734 -> MNXM1 + MNXM738702 + MNXM1103847 | cytosol_13 | - | HLV40_RS08605 | -
MNXR150752_c13_r | MNXM5 + MNXM741742 -> MNXM1 + MNXM738702 + MNXM725936 | cytosol_13 | - | - | -
MNXR176056_c13_r | MNXM5 + MNXM727159 -> MNXM1 + MNXM738702 + MNXM727019 | cytosol_13 | - | - | -
MNXR150756_c13_r | MNXM5 + MNXM725916 -> MNXM1 + MNXM738702 + MNXM725938 | cytosol_13 | - | - | -
MNXR114105_c13_r | H2O + MNXM5 + MNXM6354 -> MNXM735438 + MNXM738702 + MNXM741175 | cytosol_13 | - | - | -
MNXR96455_c13 | 2 H2O + MNXM735438 -> 2 MNXM732620 | cytosol_13 | - | (HLV40_RS10355 and HLV40_RS10400 and HLV40_RS10345 and HLV40_RS10350) or HLV40_RS10675 or HLV40_RS10665 | -
MNXR103355_c13 | H2O + MNXM735438 + MNXM366 -> MNXM729302 + MNXM732620 + MNXM161 | cytosol_13 | - | HLV40_RS13775 | -
MNXR101715_c13 | MNXM735438 + MNXM1107192 -> MNXM46 + MNXM732620 | cytosol_13 | - | HLV40_RS08905 and HLV40_RS10825 | -
MNXR104272_c13 | H2O + MNXM735438 + MNXM300 -> MNXM29 + MNXM732620 + MNXM736417 | cytosol_13 | - | HLV40_RS08905 and HLV40_RS10825 | -
MNXR100338_c13 | MNXM735438 + MNXM222 -> MNXM69 + MNXM732620 | cytosol_13 | - | HLV40_RS03935 | -
MNXR102438_c13 | MNXM735438 + MNXM454 -> MNXM732620 + MNXM161 | cytosol_13 | - | HLV40_RS06635 or HLV40_RS06635 | -
MNXR102221_c13_r | MNXM741175 + MNXM730 -> MNXM741173 + MNXM817 | cytosol_13 | - | HLV40_RS05645 or HLV40_RS10655 or HLV40_RS12845 or HLV40_RS09905 or HLV40_RS10655 | -
MNXR146658_c13 | MNXM1101474 + MNXM729920 -> MNXM11 + MNXM1104529 | cytosol_13 | - | HLV40_RS08605 | -
MNXR146653_c13 | MNXM73 + MNXM1104529 -> MNXM9 + MNXM731472 | cytosol_13 | - | HLV40_RS00110 | -
MNXR152924_c13 | MNXM124865 + MNXM739517 -> MNXM26 + MNXM123 | cytosol_13 | - | HLV40_RS09900 | -
MNXR192046_c13_r | MNXM26 + MNXM1107764 -> H2O + MNXM1107761 | cytosol_13 | - | HLV40_RS01820 | -
MNXR109369_c13_r | MNXM26 + MNXM5116 -> H2O + MNXM1107574 | cytosol_13 | - | (HLV40_RS15015 and HLV40_RS13105 and HLV40_RS04820 and HLV40_RS02650) or (HLV40_RS12155 and HLV40_RS12160 and HLV40_RS01805) | -
MNXR109369_c13 | H2O + MNXM1107574 -> MNXM26 + MNXM5116 | cytosol_13 | - | HLV40_RS03730 | -
MNXR149091_c13 | MNXM728548 + MNXM731940 -> MNXM13 + MNXM740696 + MNXM728603 | cytosol_13 | - | HLV40_RS12805 | -
MNXR104382_c13 | MNXM124865 + MNXM820 -> MNXM25 + MNXM123 | cytosol_13 | - | HLV40_RS08390 | -
MNXR152866_c13 | MNXM418 + MNXM1094289 -> MNXM1 + MNXM26 + MNXM732926 | cytosol_13 | - | - | -
MNXR111240_c13 | MNXM733433 -> MNXM5086 | cytosol_13 | - | HLV40_RS12310 | -
MNXR111240_c13_r | MNXM5086 -> MNXM733433 | cytosol_13 | - | - | -
MNXR145115_c13 | H2O + MNXM734941 -> MNXM1 + MNXM66 + MNXM218 | cytosol_13 | - | HLV40_RS14245 | -
MNXR97358_c13 | MNXM734 -> H2O + MNXM732866 | cytosol_13 | - | HLV40_RS12920 | -
MNXR145908_c13 | MNXM741339 + MNXM1104555 -> MNXM1 + MNXM726339 + MNXM729081 + MNXM1103458 | cytosol_13 | - | HLV40_RS02370 | -
MNXR146331_c13_r | H2O + MNXM411 + MNXM729081 -> MNXM1102191 + MNXM741339 | cytosol_13 | - | HLV40_RS05645 or HLV40_RS10655 or HLV40_RS12845 or HLV40_RS09905 or HLV40_RS10655 | -
MNXR146337_c13_r | H2O + MNXM729081 + MNXM572 -> MNXM1102128 + MNXM741339 | cytosol_13 | - | HLV40_RS10235 and HLV40_RS08400 and HLV40_RS05250 | -
MNXR136266_c13 | H2O + MNXM11394 -> MNXM1 + MNXM9 + MNXM5130 | cytosol_13 | - | HLV40_RS05675 | -
MNXR135936_c13 | H2O + MNXM5269 -> MNXM1 + MNXM9 + MNXM162552 | cytosol_13 | - | HLV40_RS05675 | -
MNXR145981_c13 | H2O + MNXM734046 -> MNXM1 + MNXM9 + MNXM734043 | cytosol_13 | - | HLV40_RS09575 | -
MNXR136265_c13 | H2O + MNXM11360 -> MNXM1 + MNXM9 + MNXM5125 | cytosol_13 | - | HLV40_RS08905 and HLV40_RS10825 | -
MNXR136264_c13 | H2O + MNXM11396 -> MNXM1 + MNXM9 + MNXM5131 | cytosol_13 | - | HLV40_RS06290 | -
MNXR149152_c13 | MNXM726235 + MNXM1104740 -> MNXM740696 + MNXM731017 | cytosol_13 | - | HLV40_RS13055 and HLV40_RS14900 | -
MNXR135889_c13 | H2O + MNXM146499 -> MNXM1 + MNXM900 + MNXM1106891 | cytosol_13 | - | HLV40_RS08000 | -
MNXR97898_c13 | MNXM734080 -> H2O + MNXM649 | cytosol_13 | - | (HLV40_RS10350 and HLV40_RS10400 and HLV40_RS10345 and HLV40_RS10355) or HLV40_RS10675 | -
MNXR153444_c13 | MNXM649 -> MNXM23 + MNXM739946 | cytosol_13 | - | HLV40_RS07970 or HLV40_RS07965 or (HLV40_RS07980 and HLV40_RS07990 and HLV40_RS07955 and HLV40_RS07995 and HLV40_RS07975 and HLV40_RS07985) or HLV40_RS07960 | -
MNXR173273_c13 | MNXM734080 -> H2O + MNXM90136 | cytosol_13 | - | - | -
MNXR97218_c13 | H2O + MNXM73 + MNXM258 -> MNXM9 + MNXM1219 | cytosol_13 | - | HLV40_RS10915 | -
MNXR153354_c13 | MNXM1219 -> MNXM9 + MNXM736874 | cytosol_13 | - | HLV40_RS14080 | -
MNXR153359_c13 | MNXM736874 -> H2O + MNXM611 | cytosol_13 | - | HLV40_RS09975 or HLV40_RS09970 | -
MNXR97932_c13_r | H2O + MNXM73 -> MNXM275 | cytosol_13 | - | HLV40_RS00690 | -
MNXR102547_c13 | MNXM275 -> MNXM727604 | cytosol_13 | - | (HLV40_RS11130 and HLV40_RS11125) or (HLV40_RS10490 and HLV40_RS11140) or HLV40_RS11135 | -
MNXR102547_c13_r | MNXM727604 -> MNXM275 | cytosol_13 | - | HLV40_RS06225 and HLV40_RS04855 | -
MNXR97932_c13 | MNXM275 -> H2O + MNXM73 | cytosol_13 | - | HLV40_RS04430 and HLV40_RS04550 | -
MNXR151783_c13 | MNXM731835 + 2 MNXM731953 -> 2 MNXM1 + MNXM23 + 2 MNXM731962 | cytosol_13 | - | HLV40_RS13985 | -
MNXR141845_c13 | H2O + MNXM1107903 + MNXM731953 -> 2 MNXM1 + MNXM107 + MNXM731962 | cytosol_13 | - | HLV40_RS04390 | -
MNXR135891_c13 | H2O + MNXM146500 -> MNXM1 + MNXM65309 + MNXM1106891 | cytosol_13 | - | HLV40_RS08140 | -
MNXR152626_c13 | MNXM728567 -> H2O + MNXM728724 | cytosol_13 | - | HLV40_RS02030 | -
MNXR152626_c13_r | H2O + MNXM728724 -> MNXM728567 | cytosol_13 | - | HLV40_RS06760 | -
MNXR152635_c13 | MNXM728726 -> H2O + MNXM728706 | cytosol_13 | - | HLV40_RS08905 and HLV40_RS10825 | -
MNXR152635_c13_r | H2O + MNXM728706 -> MNXM728726 | cytosol_13 | - | HLV40_RS09850 and HLV40_RS14250 | -
MNXR152633_c13_r | H2O + MNXM728706 -> MNXM738489 | cytosol_13 | - | HLV40_RS05645 or HLV40_RS10655 or HLV40_RS12845 or HLV40_RS09905 or HLV40_RS10655 | -
MNXR152633_c13 | MNXM738489 -> H2O + MNXM728706 | cytosol_13 | - | HLV40_RS15605 | -
MNXR145469_c13 | H2O + MNXM34811 -> MNXM1 + MNXM734941 + MNXM236 | cytosol_13 | - | HLV40_RS16060 | -
MNXR97418_c13 | MNXM232 + MNXM252 -> MNXM191 + MNXM235 | cytosol_13 | - | HLV40_RS05370 and HLV40_RS01860 and HLV40_RS14195 and HLV40_RS06205 and HLV40_RS09935 and HLV40_RS01745 | -
MNXR136759_c13 | 2 MNXM1107903 + MNXM376 -> H2O + MNXM738430 + MNXM740100 | cytosol_13 | - | HLV40_RS12805 | -
MNXR136759_c13_r | H2O + MNXM738430 + MNXM740100 -> 2 MNXM1107903 + MNXM376 | cytosol_13 | - | HLV40_RS02150 | -
MNXR151843_c13 | 3 H2O + MNXM397 -> 3 MNXM1 + 3 MNXM9 + MNXM730301 | cytosol_13 | - | HLV40_RS10910 | -
MNXR189060_c13_r | MNXM4269 -> MNXM1102965 | cytosol_13 | - | HLV40_RS12790 | -
MNXR135890_c13 | H2O + MNXM146501 -> MNXM1 + MNXM1106891 + MNXM236 | cytosol_13 | - | HLV40_RS08905 and HLV40_RS10825 | -
MNXR145803_c13 | H2O + MNXM344 -> 2 MNXM1 + MNXM11 + MNXM736654 | cytosol_13 | - | HLV40_RS05675 | -
MNXR145799_c13 | H2O + MNXM736654 -> MNXM9 + MNXM647 | cytosol_13 | - | HLV40_RS01210 and HLV40_RS03490 | -
MNXR137689_c13 | MNXM232 + MNXM114 -> MNXM1 + MNXM191 + MNXM1105060 | cytosol_13 | - | - | -
MNXR188525_c13 | H2O + MNXM1104385 -> MNXM9 + MNXM1103769 | cytosol_13 | - | HLV40_RS14810 or HLV40_RS06630 or HLV40_RS06630 or HLV40_RS03950 | -
MNXR138624_c13 | MNXM1045 -> H2O + MNXM440 | cytosol_13 | - | HLV40_RS14960 | -
MNXR100826_c13_r | H2O + MNXM1706 -> MNXM730929 | cytosol_13 | - | HLV40_RS13235 | -
MNXR100826_c13 | MNXM730929 -> H2O + MNXM1706 | cytosol_13 | - | HLV40_RS02465 | -
MNXR145844_c13 | MNXM725916 -> H2O + MNXM727024 | cytosol_13 | - | - | -
MNXR152197_c13_r | MNXM1105731 + MNXM741018 -> H2O + MNXM738656 | cytosol_13 | - | HLV40_RS08905 and HLV40_RS10825 | -
MNXR152197_c13 | H2O + MNXM738656 -> MNXM1105731 + MNXM741018 | cytosol_13 | - | HLV40_RS05715 | -
MNXR95693_c13_r | MNXM1105731 -> MNXM1105732 | cytosol_13 | - | (HLV40_RS08500 and HLV40_RS15610) or (HLV40_RS08500 and HLV40_RS15610) | -
MNXR152193_c13_r | MNXM1105731 + MNXM737825 -> H2O + MNXM88338 | cytosol_13 | - | HLV40_RS12450 and HLV40_RS03505 | -
MNXR152193_c13 | H2O + MNXM88338 -> MNXM1105731 + MNXM737825 | cytosol_13 | - | HLV40_RS04730 | -
MNXR176057_c13 | MNXM731940 + MNXM727159 -> MNXM13 + MNXM740696 + MNXM725938 | cytosol_13 | - | - | -
MNXR147657_c13 | H2O + MNXM1737 -> MNXM1 + MNXM732477 | cytosol_13 | - | HLV40_RS00540 | -
MNXR147661_c13 | MNXM732477 -> H2O + MNXM727325 | cytosol_13 | - | HLV40_RS14420 or (HLV40_RS14415 and HLV40_RS14420) or HLV40_RS14415 | -
MNXR189022_c13 | MNXM1104453 + MNXM174 -> MNXM1 + MNXM11 + MNXM1104385 | cytosol_13 | - | HLV40_RS05645 or HLV40_RS10655 or HLV40_RS12845 or HLV40_RS09905 or HLV40_RS10655 | -
MNXR190958_c13 | MNXM1104693 -> H2O + MNXM1104649 | cytosol_13 | - | HLV40_RS14815 and HLV40_RS00050 | -
MNXR190958_c13_r | H2O + MNXM1104649 -> MNXM1104693 | cytosol_13 | - | HLV40_RS03070 and HLV40_RS10700 | -
MNXR97809_c13 | H2O + MNXM394 -> 2 MNXM1 + MNXM11 + MNXM257 | cytosol_13 | - | HLV40_RS16205 and HLV40_RS07895 | -
MNXR152628_c13 | MNXM733097 -> H2O + MNXM728711 | cytosol_13 | - | HLV40_RS04615 | -
MNXR152628_c13_r | H2O + MNXM728711 -> MNXM733097 | cytosol_13 | - | HLV40_RS12330 | -
MNXR144688_c13 | MNXM739669 + MNXM5258 -> MNXM1137674 + MNXM7630 | cytosol_13 | - | HLV40_RS01345 | -
MNXR195399_c13 | H2O + MNXM1137674 -> 2 MNXM1 + MNXM9 + MNXM733032 | cytosol_13 | - | HLV40_RS10930 | -
MNXR195403_c13_r | MNXM1137674 + MNXM731711 -> MNXM731709 + MNXM739235 | cytosol_13 | - | HLV40_RS08905 and HLV40_RS10825 | -
MNXR195403_c13 | MNXM731709 + MNXM739235 -> MNXM1137674 + MNXM731711 | cytosol_13 | - | HLV40_RS13480 | -
MNXR195372_c13_r | MNXM731709 + MNXM1137674 -> 2 MNXM739235 | cytosol_13 | - | HLV40_RS05645 or HLV40_RS10655 or HLV40_RS12845 or HLV40_RS09905 or HLV40_RS10655 | -
MNXR195372_c13 | 2 MNXM739235 -> MNXM731709 + MNXM1137674 | cytosol_13 | - | HLV40_RS04275 | -
MNXR144688_c13_r | MNXM1137674 + MNXM7630 -> MNXM739669 + MNXM5258 | cytosol_13 | - | HLV40_RS05370 and HLV40_RS01860 and HLV40_RS14195 and HLV40_RS06205 and HLV40_RS09935 and HLV40_RS01745 | -
MNXR108069_c13_r | MNXM162788 -> MNXM1105912 | cytosol_13 | - | HLV40_RS01825 | -
MNXR108069_c13 | MNXM1105912 -> MNXM162788 | cytosol_13 | - | HLV40_RS05340 | -
MNXR145327_c13 | MNXM731940 + MNXM727677 -> MNXM13 + MNXM740696 + MNXM727386 | cytosol_13 | - | HLV40_RS08905 and HLV40_RS10825 | -
MNXR135844_c13 | H2O + MNXM91053 -> 2 MNXM1 + MNXM66 + MNXM83847 | cytosol_13 | - | HLV40_RS04880 | -
MNXR132232_c13_r | 3 MNXM83 + MNXM132 -> 3 MNXM11 + MNXM728266 | cytosol_13 | - | HLV40_RS03765 or HLV40_RS03760 | -
MNXR191093_c13 | MNXM1103344 + MNXM83 -> MNXM1 + MNXM11 + MNXM1102546 | cytosol_13 | - | HLV40_RS02030 | -
MNXR191085_c13 | MNXM83 + MNXM100 -> MNXM1 + MNXM1103344 + MNXM11 | cytosol_13 | - | HLV40_RS02010 | -
MNXR134798_c13 | H2O + MNXM1103344 + MNXM78362 -> MNXM1 + MNXM11 + MNXM727785 | cytosol_13 | - | HLV40_RS10790 | -
MNXR105373_c13_r | H2O + MNXM1104173 -> MNXM1104726 | cytosol_13 | - | HLV40_RS12450 and HLV40_RS03505 | -
MNXR105373_c13 | MNXM1104726 -> H2O + MNXM1104173 | cytosol_13 | - | HLV40_RS00545 | -
MNXR188547_c13 | H2O + MNXM1101474 -> 2 MNXM1 + MNXM11 + MNXM1104823 | cytosol_13 | - | HLV40_RS14730 | -
MNXR146352_c13 | MNXM741334 + MNXM1101474 -> H2O + MNXM729079 + MNXM452 | cytosol_13 | - | HLV40_RS01005 | -
MNXR146581_c13 | H2O + MNXM448 -> MNXM9 + MNXM1106022 | cytosol_13 | - | HLV40_RS08225 | -
MNXR134274_c13 | MNXM1137670 -> MNXM1105026 | cytosol_13 | - | HLV40_RS08435 | -
MNXR134274_c13_r | MNXM1105026 -> MNXM1137670 | cytosol_13 | - | HLV40_RS08225 | -
MNXR103156_c13_r | MNXM1455 -> MNXM1489 | cytosol_13 | - | HLV40_RS09850 and HLV40_RS14250 | -
MNXR100813_c13 | MNXM1422 -> H2O + MNXM1456 | cytosol_13 | - | HLV40_RS10415 | -
MNXR103169_c13_r | MNXM1408 -> MNXM1 + MNXM1397 | cytosol_13 | - | HLV40_RS12390 | -
MNXR146119_c13_r | MNXM1397 -> H2O + MNXM729422 | cytosol_13 | - | HLV40_RS04960 or HLV40_RS00220 | -
MNXR146119_c13 | H2O + MNXM729422 -> MNXM1397 | cytosol_13 | - | HLV40_RS09385 | -
MNXR152638_c13 | MNXM733050 -> H2O + MNXM728716 | cytosol_13 | - | HLV40_RS14420 or (HLV40_RS14415 and HLV40_RS14420) or HLV40_RS14415 | -
MNXR152638_c13_r | H2O + MNXM728716 -> MNXM733050 | cytosol_13 | - | HLV40_RS03935 | -
MNXR152622_c13 | MNXM733306 -> H2O + MNXM728708 | cytosol_13 | - | HLV40_RS02030 or (HLV40_RS10150 and HLV40_RS10155 and HLV40_RS16600 and HLV40_RS03990) | -
MNXR152622_c13_r | H2O + MNXM728708 -> MNXM733306 | cytosol_13 | - | HLV40_RS13090 | -
MNXR152642_c13 | MNXM725897 -> H2O + MNXM728591 | cytosol_13 | - | HLV40_RS07740 | -
MNXR152642_c13_r | H2O + MNXM728591 -> MNXM725897 | cytosol_13 | - | HLV40_RS08715 | -
MNXR145703_c13_r | MNXM1106057 -> MNXM1105857 | cytosol_13 | - | HLV40_RS00675 | -
MNXR188639_c13_r | MNXM1104065 -> MNXM1104944 | cytosol_13 | - | HLV40_RS05620 | -
MNXR188639_c13 | MNXM1104944 -> MNXM1104065 | cytosol_13 | - | HLV40_RS07780 | -
MNXR152885_c13_r | MNXM1104453 + MNXM736126 -> MNXM1 + MNXM11 + MNXM1103365 | cytosol_13 | - | HLV40_RS05705 or HLV40_RS11835 | -
MNXR188491_c13_r | MNXM1104453 + MNXM274 -> MNXM11 + MNXM1108016 | cytosol_13 | - | HLV40_RS15730 | -
MNXR146345_c13 | MNXM1103553 + MNXM741334 -> H2O + MNXM729079 + MNXM344 | cytosol_13 | - | HLV40_RS11335 | -
MNXR189646_c13 | H2O + MNXM1103553 -> MNXM1 + MNXM397 + MNXM39 | cytosol_13 | - | - | -
MNXR188537_c13 | H2O + MNXM1103553 -> MNXM1 + MNXM9 + MNXM1103285 | cytosol_13 | - | HLV40_RS08000 | -
MNXR188543_c13 | H2O + MNXM1103553 -> 2 MNXM1 + MNXM11 + MNXM1101285 | cytosol_13 | - | HLV40_RS15605 | -
MNXR189537_c13 | H2O + MNXM1103553 -> MNXM1103590 | cytosol_13 | - | HLV40_RS02325 | -
MNXR100341_c13 | MNXM2178 + MNXM222 -> MNXM558 + MNXM69 | cytosol_13 | - | HLV40_RS00675 | -
MNXR105139_c13_r | H2O + MNXM414 -> MNXM547 | cytosol_13 | - | HLV40_RS08905 and HLV40_RS10825 | -
MNXR105139_c13 | MNXM547 -> H2O + MNXM414 | cytosol_13 | - | HLV40_RS09085 | -
MNXR100340_c13 | MNXM509 + MNXM222 -> MNXM223 + MNXM69 | cytosol_13 | - | HLV40_RS12710 | -
MNXR191427_c13 | MNXM89661 -> H2O + MNXM1092518 | cytosol_13 | - | HLV40_RS16435 or HLV40_RS05265 or HLV40_RS08595 or HLV40_RS08600 | -
MNXR154367_c13_r | H2O + MNXM1092518 -> MNXM1107753 | cytosol_13 | - | HLV40_RS16010 | -
MNXR146295_c13 | MNXM731818 -> MNXM1108057 + MNXM123 | cytosol_13 | - | HLV40_RS00610 | -
MNXR153439_c13_r | H2O + MNXM1104661 -> MNXM1104711 | cytosol_13 | - | HLV40_RS09465 | -
MNXR153439_c13 | MNXM1104711 -> H2O + MNXM1104661 | cytosol_13 | - | HLV40_RS07465 and HLV40_RS03880 and HLV40_RS12370 | -
MNXR153432_c13_r | H2O + MNXM1106007 -> MNXM1104724 | cytosol_13 | - | (HLV40_RS01805 and HLV40_RS12160 and HLV40_RS12155) or HLV40_RS06090 | -
MNXR153432_c13 | MNXM1104724 -> H2O + MNXM1106007 | cytosol_13 | - | HLV40_RS09440 | -
MNXR153644_c13_r | H2O + MNXM3596 -> MNXM3255 + MNXM732487 | cytosol_13 | - | HLV40_RS12980 or HLV40_RS12985 or HLV40_RS12980 or HLV40_RS03865 | -
MNXR151678_c13 | MNXM730266 -> MNXM23 + MNXM172 | cytosol_13 | - | HLV40_RS11605 | -
MNXR188541_c13 | H2O + MNXM1102152 -> 2 MNXM1 + MNXM11 + MNXM1104385 | cytosol_13 | - | HLV40_RS09385 | -
MNXR188692_c13 | H2O + MNXM1189 -> MNXM11 + MNXM1103285 | cytosol_13 | - | HLV40_RS05900 | -
MNXR195408_c13 | H2O + MNXM1137717 -> MNXM9 + MNXM1105941 | cytosol_13 | - | HLV40_RS05680 | -
MNXR137142_c13 | H2O + MNXM8670 -> MNXM29 + MNXM114 | cytosol_13 | - | HLV40_RS02030 | -
MNXR100410_c13 | H2O + MNXM367 -> MNXM1 + MNXM66 + MNXM90 | cytosol_13 | - | HLV40_RS13730 and HLV40_RS09435 and HLV40_RS09115 | -
MNXR109702_c13 | H2O + MNXM1092627 -> MNXM729302 + MNXM217 | cytosol_13 | - | HLV40_RS08905 and HLV40_RS10825 | -
MNXR147685_c13 | MNXM1836 -> H2O + MNXM727325 | cytosol_13 | - | HLV40_RS15730 | -
MNXR150129_c13 | MNXM1107695 -> H2O + MNXM2923 | cytosol_13 | - | HLV40_RS12330 | -
MNXR154640_c13 | H2O + MNXM2617 -> MNXM729302 + MNXM1312 | cytosol_13 | - | HLV40_RS12115 | -
MNXR96704_c13 | H2O + MNXM1547 -> MNXM1 + MNXM58 + MNXM90 | cytosol_13 | - | HLV40_RS12805 | -
MNXR95853_c13 | MNXM916 -> H2O + MNXM1 + MNXM911 | cytosol_13 | - | HLV40_RS15725 and HLV40_RS12355 | -
MNXR123348_c13 | H2O + MNXM729872 -> MNXM1105732 + MNXM1106761 | cytosol_13 | - | HLV40_RS09475 or HLV40_RS09475 | -
MNXR99957_c13 | MNXM1734 -> H2O + MNXM1627 | cytosol_13 | - | HLV40_RS08145 | -
MNXR108820_c13 | MNXM1873 -> H2O + MNXM1 + MNXM480 | cytosol_13 | - | HLV40_RS09565 | -
MNXR195409_c13 | H2O + MNXM1137716 -> MNXM9 + MNXM1105941 | cytosol_13 | - | HLV40_RS01820 | -
MNXR190680_c13 | H2O + MNXM1103833 -> 2 MNXM40333 | cytosol_13 | - | HLV40_RS05940 | -
MNXR145040_c13 | MNXM1107695 -> H2O + MNXM854 | cytosol_13 | - | HLV40_RS04730 or (HLV40_RS06195 and HLV40_RS11045 and HLV40_RS11005) | -
MNXR135801_c13 | H2O + MNXM83848 -> 2 MNXM1 + MNXM727276 + MNXM83847 | cytosol_13 | - | HLV40_RS13655 | -
MNXR135887_c13 | H2O + MNXM146502 -> MNXM1 + MNXM83847 + MNXM1106891 | cytosol_13 | - | HLV40_RS00240 | -
MNXR189729_c13 | H2O + MNXM2063 -> MNXM9 + MNXM1105941 | cytosol_13 | - | HLV40_RS11815 | -
MNXR152012_c13 | H2O + MNXM1104545 -> 2 MNXM1 + MNXM728294 + MNXM1104056 | cytosol_13 | - | HLV40_RS14775 and HLV40_RS01780 | -
MNXR110012_c13 | H2O + MNXM1137 -> MNXM1 + MNXM13 + MNXM114184 | cytosol_13 | - | HLV40_RS10150 and HLV40_RS10155 and HLV40_RS16600 and HLV40_RS03990 | -
MNXR106766_c13 | H2O + MNXM1106687 -> MNXM1 + MNXM1104823 + MNXM1101474 | cytosol_13 | - | HLV40_RS04170 or HLV40_RS08215 | -
MNXR138045_c13 | MNXM2011 -> H2O + MNXM440 | cytosol_13 | - | - | -
MNXR104901_c13 | H2O + MNXM730135 -> MNXM1 + MNXM1104899 + MNXM962 | cytosol_13 | - | HLV40_RS01820 | -
MNXR95427_c13 | H2O + MNXM280 -> MNXM1 + MNXM9 + MNXM26 | cytosol_13 | - | HLV40_RS00435 | -